A KEGG organism pathway
Organism: Bifidobacterium animalis subsp. lactis V9 (Prokaryotes > Bacteria > Actinomycetota > Bifidobacterium)
Projected from a reference pathway through KEGG orthologs, so not all of it need apply to this organism.

## Reactions
Dolichyl phosphate D-mannose + [Protein]-L-serine => (Man)1 (Ser/Thr)1. Dolichyl phosphate D-mannose + [Protein]-L-serine <=> Dolichyl phosphate + G13027 (R07620, EC 2.4.1.109). Catalysed by dolichyl-phosphate-mannose-protein mannosyltransferase: BalV_1495.

This pathway is Mannose type O-glycan biosynthesis - Bifidobacterium animalis subsp. lactis V9.
KEGG pathway blv00515
Class: Metabolism > Glycan biosynthesis and metabolism

Biosynthesis of mammalian O-mannosyl glycans is initiated by the transfer of mannose from mannose-P-Dol to serine or threonine residue, followed by extensions with N-acetylglucosamine (GlcNAc) and galactose (Gal) to generate core M1, M2 and M3 glycans. Core M1 and M2 glycans can then be further attached by fucose residues, sialic acid terminals and sulfatded glucuroinc acid terminals. Core M3 glycan is involved in the synthesis of alpha-dystroglycan, a heavily glycosylated protein found in muscle and brain tissues. Core M3 glycan contains a tandem repeat of ribitol 5-phosphate (Rbo5P) and -alpha3-GlcA-beta3-Xyl- repeating structures. Defects of genes encoding core glycans and modified core M3 glycans are associated with various congenital diseases, such as muscular dystrophies caused by reduced O-mannosylation of alpha-dystroglycan in skeletal muscles.
